Generated by homology with MetaCyc database (JunGeng/Microbiota-D3), a genome-scale metabolic model of Faecalibacterium prausnitzii: subsystems with one or two reactions (part 4 of 4)

- dimethylallyl diphosphate + 16S -rRNA adenine -> 2-methylthio-N-dimethylallyladenosine37 in tRNA + diphosphate in the system. tRNA dimethylallyltransferase (EC 2.5.1.75), encoded by WP_005934381.1.
Subsystem: cis-zeatin biosynthesis

- NADP+ + D-threo-isocitrate <-> 2-oxoglutarate + CO2 + NADPH in the system. isocitrate dehydrogenase;NADP-dependent isocitrate dehydrogenase;NADP+-dependent isocitrate dehydrogenase (EC 1.1.1.42), encoded by WP_005930182.1.
- ATP + NAD+ -> ADP + NADP+ + H+ in the system. NAD kinase;NAD(+) kinase (EC 2.7.1.23), encoded by WP_005934173.1.
Subsystem: NAD/NADP-NADH/NADPH cytosolic interconversion (yeast)

- preQ1 + 16S rRNA guanine -> guanine + a 7-aminomethyl-7-deazaguanine at position 34 of a tRNA containing GUN anticodon in the system. tRNA-guanine transglycosylase (EC 2.4.2.29), encoded by WP_005934221.1.
Subsystem: queuosine biosynthesis

- ATP + beta-D-fructofuranose 1-phosphate -> ADP + beta-D-fructose 1,6-bisphosphate + H+ in the system. 1-phosphofructokinase (EC 2.7.1.56), encoded by WP_005930390.1.
Subsystem: fructose degradation

- ATP + CoA + trans-caffeate -> AMP + trans-caffeoyl-CoA + diphosphate in the system. trans-caffeate--CoA ligase;trans-caffeate:CoA ligase;trans-caffeate coenzyme A ligase;caffeoyl-CoA synthetase;caffeate-CoA ligase (EC 6.2.1.12), encoded by WP_005931780.1 or WP_035394787.1.
Subsystem: caffeoylglucarate biosynthesis

- ATP + CoA + trans-caffeate -> AMP + trans-caffeoyl-CoA + diphosphate in the system. trans-caffeate--CoA ligase;trans-caffeate:CoA ligase;trans-caffeate coenzyme A ligase;caffeoyl-CoA synthetase;caffeate-CoA ligase (EC 6.2.1.12), encoded by WP_005931780.1 or WP_035394787.1.
Subsystem: trans-caffeate degradation (aerobic)

- NADH + H+ + UQ <-> NAD+ + UQH2 in the system. NADH:ubiquinone oxidoreductase (H+-transporting);NADH dehydrogenase;NADH-ubiquinone oxidoreductase;proton-translocating NADH-quinone oxidoreductase (EC 7.1.1.2), encoded by WP_005929060.1.
Subsystem: Fe(II) oxidation

- NADH + H+ + UQ <-> NAD+ + UQH2 in the system. NADH:ubiquinone oxidoreductase (H+-transporting);NADH dehydrogenase;NADH-ubiquinone oxidoreductase;proton-translocating NADH-quinone oxidoreductase (EC 7.1.1.2), encoded by WP_005929060.1.
- ATP + NAD+ -> ADP + NADP+ + H+ in the system. NAD kinase;NAD(+) kinase (EC 2.7.1.23), encoded by WP_005934173.1.
Subsystem: NAD/NADH phosphorylation and dephosphorylation

- NADH + H+ + UQ <-> NAD+ + UQH2 in the system. NADH:ubiquinone oxidoreductase (H+-transporting);NADH dehydrogenase;NADH-ubiquinone oxidoreductase;proton-translocating NADH-quinone oxidoreductase (EC 7.1.1.2), encoded by WP_005929060.1.
Subsystem: NADH to cytochrome bd oxidase electron transfer I

- NADH + H+ + UQ <-> NAD+ + UQH2 in the system. NADH:ubiquinone oxidoreductase (H+-transporting);NADH dehydrogenase;NADH-ubiquinone oxidoreductase;proton-translocating NADH-quinone oxidoreductase (EC 7.1.1.2), encoded by WP_005929060.1.
Subsystem: NADH to cytochrome bo oxidase electron transfer I

- NADH + H+ + UQ <-> NAD+ + UQH2 in the system. NADH:ubiquinone oxidoreductase (H+-transporting);NADH dehydrogenase;NADH-ubiquinone oxidoreductase;proton-translocating NADH-quinone oxidoreductase (EC 7.1.1.2), encoded by WP_005929060.1.
- succinate + UQ -> fumarate + UQH2 in the system. succinate dehydrogenase (ubiquinone);succinate:quinone oxidoreductase;succinate-ubiquinone reductase (EC 1.3.5.1), encoded by WP_005935834.1.
Subsystem: aerobic respiration I (cytochrome c)

- NADH + H+ + UQ <-> NAD+ + UQH2 in the system. NADH:ubiquinone oxidoreductase (H+-transporting);NADH dehydrogenase;NADH-ubiquinone oxidoreductase;proton-translocating NADH-quinone oxidoreductase (EC 7.1.1.2), encoded by WP_005929060.1.
- succinate + UQ -> fumarate + UQH2 in the system. succinate dehydrogenase (ubiquinone);succinate:quinone oxidoreductase;succinate-ubiquinone reductase (EC 1.3.5.1), encoded by WP_005935834.1.
Subsystem: aerobic respiration III (alternative oxidase pathway)

- 2-oxoglutarate + L-glutamine + NADPH + H+ -> 2 L-glutamate + NADP+ in the system. L-glutamate:NADP+ oxidoreductase (transaminating);glutamate synthase (EC 1.4.1.13), encoded by WP_005934508.1.
Subsystem: L-glutamate biosynthesis I

- 2-oxoglutarate + L-glutamine + NADPH + H+ -> 2 L-glutamate + NADP+ in the system. L-glutamate:NADP+ oxidoreductase (transaminating);glutamate synthase (EC 1.4.1.13), encoded by WP_005934508.1.
Subsystem: L-glutamine degradation II

- (20S)-ginsenoside Rg3 + H2O -> (20S)-ginsenoside Rh2 + D-Glucose in the system. ginsenoside Rg3 3-O-beta-glucosidase;(20S)-ginsenoside Rg3 3-O-glucosidase;ginsenoside beta- glucosidase (EC 3.2.1.193), encoded by WP_005932616.1. PMID 11456082.
Subsystem: ginsenoside degradation III

- ATP + H2O <-> ADP + H+ + phosphate in the system. ATP synthase;H+-translocating V-ATPase;ATP hydrolase (EC 7.1.2.2), encoded by WP_005930261.1 or WP_005930269.1 or WP_005933079.1 or WP_005933082.1 or WP_005933083.1.
Subsystem: ATP biosynthesis

- 2 CPD-20904 + Reduced-Flavoproteins -> 2 CPD-20905 + Oxidized-Flavoproteins + 2 H+ in the system. cob(II)alamin reductase, encoded by WP_005935145.1.
Subsystem: adenosylcobalamin salvage from cobalamin

- 2 CPD-20904 + Reduced-Flavoproteins -> 2 CPD-20905 + Oxidized-Flavoproteins + 2 H+ in the system. cob(II)alamin reductase, encoded by WP_005935145.1.
Subsystem: cobalamin salvage (eukaryotic)

- decaprenyl-diphospho-N-acetylmuramoyl-pentapeptide + UDP-N-acetyl-alpha-D-glucosamine -> decaprenyl-pyrophosphoryl-(N-acetylglucosamine)-N-acetylmuramyl-(pentapeptide) + H+ + UDP in the system. UDP-N-acetylglucosamine--N-acetylmuramyl-(pentapeptide) pyrophosphoryl-decaprenol N-acetylglucosamine transferase (EC 2.4.1.227), encoded by WP_005930056.1.
Subsystem: peptidoglycan biosynthesis III (mycobacteria)

- 5-methoxybenzimidazole + beta-nicotinate D-ribonucleotide -> 5-methoxybenzimidazole ribotide phosphate + nicotinate + H+ in the system. nicotinate-nucleotide--5-methoxybenzimidazole phosphoribosyltransferase (EC 2.4.2.21), encoded by WP_005934993.1. PMID 26246619.
Subsystem: 5-methoxybenzimidazolyl adenosylcobamide biosynthesis from adenosylcobinamide-GDP

- ATP + L-glutamine + L-aspartate + H2O -> AMP + L-asparagine + L-glutamate + diphosphate + H+ in the system. asparagine synthetase;L-aspartate:L-glutamine amido-ligase (AMP-forming) (EC 6.3.5.4), encoded by WP_005933147.1.
Subsystem: L-asparagine biosynthesis I

- acetyl-CoA + demethyl-L-phosphinothricin -> CoA + N-acetyldemethyl-L-phosphinothricin + H+ in the system. demethyl-phosphinothricin N-acetyltransferase (EC 2.3.1.183), encoded by WP_005928889.1. PMID 19516340.
Subsystem: phosalacine biosynthesis

- acetyl-CoA + demethyl-L-phosphinothricin -> CoA + N-acetyldemethyl-L-phosphinothricin + H+ in the system. demethyl-phosphinothricin N-acetyltransferase (EC 2.3.1.183), encoded by WP_005928889.1. PMID 19516340.
Subsystem: phosphinothricin tripeptide biosynthesis

- Glc2Man9GlcNAc2-proteins + H2O -> alpha-D-glucopyranose + GlcMan9GlcNAc2-proteins in the system. Glc2Man9GlcNAc2 alpha-1,3-glucosidase (EC 3.2.1.207), encoded by WP_005934091.1.
- GlcMan9GlcNAc2-proteins + H2O -> alpha-D-glucopyranose + Man9GlcNAc2-proteins in the system. Glc1Man9GlcNAc2 alpha-1,3-glucosidase (EC 3.2.1.207), encoded by WP_005934091.1.
Subsystem: protein N-glycosylation processing phase (plants and animals)

- Glc2Man9GlcNAc2-proteins + H2O -> alpha-D-glucopyranose + GlcMan9GlcNAc2-proteins in the system. Glc2Man9GlcNAc2 alpha-1,3-glucosidase (EC 3.2.1.207), encoded by WP_005934091.1.
- GlcMan9GlcNAc2-proteins + H2O -> alpha-D-glucopyranose + Man9GlcNAc2-proteins in the system. Glc1Man9GlcNAc2 alpha-1,3-glucosidase (EC 3.2.1.207), encoded by WP_005934091.1.
Subsystem: protein N-glycosylation processing phase (yeast)

- ->. acetyl donor transporter, encoded by WP_005929685.1 or WP_005935286.1.
Subsystem: alginate biosynthesis II (bacterial)

- (+)-7-epi-12-hydroxyjasmonoyl-L-isoleucine + H2O -> cis-tuberonic acid + L-isoleucine in the system. 12-hydroxyjasmonoyl-L-isoleucine hydrolase (EC 3.5.1.127), encoded by WP_035394253.1.
Subsystem: jasmonoyl-L-isoleucine inactivation

- (2S)-2-acetamido-4-aminobutanoate + H2O -> acetate + L-2,4-diaminobutanoate in the system. N2-acetyl-L-2,4-diaminobutanoate deacetylase (EC 3.5.1.125), encoded by WP_005935739.1.
Subsystem: ectoine degradation

- succinate + UQ -> fumarate + UQH2 in the system. succinate dehydrogenase (ubiquinone);succinate:quinone oxidoreductase;succinate-ubiquinone reductase (EC 1.3.5.1), encoded by WP_005935834.1.
Subsystem: aerobic respiration II (cytochrome c) (yeast)

- succinate + UQ -> fumarate + UQH2 in the system. succinate dehydrogenase (ubiquinone);succinate:quinone oxidoreductase;succinate-ubiquinone reductase (EC 1.3.5.1), encoded by WP_005935834.1.
Subsystem: succinate to cytochrome bd oxidase electron transfer

- succinate + UQ -> fumarate + UQH2 in the system. succinate dehydrogenase (ubiquinone);succinate:quinone oxidoreductase;succinate-ubiquinone reductase (EC 1.3.5.1), encoded by WP_005935834.1.
Subsystem: succinate to cytochrome bo oxidase electron transfer

- 4-methylmuconolactone <-> 3-methyl-cis,cis-muconate + H+ in the system. 3-methylmuconate cycloisomerase (EC 5.5.1.7), encoded by WP_005928513.1.
Subsystem: 4-methylcatechol degradation (ortho cleavage)

- ditrans,octacis-undecaprenyldiphospho-[(N-acetyl-beta-D-glucosaminyl)-(1,4)-]-N-acetyl-alpha-D-muramoyl-L-alanyl-gamma-D-glutamyl-meso-2,6-diaminopimeloyl-D-alanyl-D-alanine + 4-O-[4-O-(D-alanyl)-2-O-(beta-D-glucosyl)-ribityl]n-(ribityl)-(2R)-glycerophospho]-N-acetyl-beta-D-mannosaminyl-(1->4)-N-acetyl-alpha-D-glucosaminyl-diphospho-ditrans,octacis-undecaprenol + H2O -> di-trans,octa-cis-undecaprenyl phosphate + 2 H+ + Rbo-P-Teichoic-Bacillus-peptidoglycan + di-trans,octa-cis-undecaprenyl diphosphate in the system. polyisoprenyl-teichoic acid--peptidoglycan teichoic acid transferase, encoded by WP_005931038.1.
- ATP + H2O -> ADP + H+ + phosphate in the system. teichoic acid transporter, encoded by WP_005935135.1.
Subsystem: poly(ribitol phosphate) wall teichoic acid biosynthesis I (B. subtilis)

- ATP + riboflavin -> ADP + FMN + H+ in the system. riboflavin kinase (EC 2.7.1.26), encoded by WP_005933136.1.
Subsystem: 5,6-dimethylbenzimidazole biosynthesis I (aerobic)

- ATP + riboflavin -> ADP + FMN + H+ in the system. riboflavin kinase (EC 2.7.1.26), encoded by WP_005933136.1.
Subsystem: roseoflavin biosynthesis

- ATP + H2O -> ADP + H+ + phosphate in the system. glucosyl-oleandomycin-exporting ATPase (EC 7.6.2.2), encoded by WP_005932868.1.
Subsystem: oleandomycin activation/inactivation

- 5-phospho-alpha-D-ribose 1-diphosphate + uracil -> diphosphate + UMP in the system. uracil phosphoribosyltransferase (EC 2.4.2.9), encoded by WP_035393712.1.
Subsystem: pyrimidine nucleobases salvage I

- UDP-alpha-D-glucose <-> UDP-alpha-D-galactose in the system. UDP-glucose 4-epimerase;UDP-galactose 4-epimerase;UDP-D-glucose/UDP-D-galactose 4-epimerase;UDP-glucose-4-epimerase (EC 5.1.3.2), encoded by WP_035393228.1.
Subsystem: UDP-alpha-D-galactose biosynthesis

- UDP-alpha-D-glucose <-> UDP-alpha-D-galactose in the system. UDP-glucose 4-epimerase;UDP-galactose 4-epimerase;UDP-D-glucose/UDP-D-galactose 4-epimerase;UDP-glucose-4-epimerase (EC 5.1.3.2), encoded by WP_035393228.1.
Subsystem: colanic acid building blocks biosynthesis

- UDP-alpha-D-glucose <-> UDP-alpha-D-galactose in the system. UDP-glucose 4-epimerase;UDP-galactose 4-epimerase;UDP-D-glucose/UDP-D-galactose 4-epimerase;UDP-glucose-4-epimerase (EC 5.1.3.2), encoded by WP_035393228.1.
Subsystem: mycolyl-arabinogalactan-peptidoglycan complex biosynthesis

- UDP-alpha-D-glucose <-> UDP-alpha-D-galactose in the system. UDP-glucose 4-epimerase;UDP-galactose 4-epimerase;UDP-D-glucose/UDP-D-galactose 4-epimerase;UDP-glucose-4-epimerase (EC 5.1.3.2), encoded by WP_035393228.1.
Subsystem: superpathway of UDP-glucose-derived O-antigen building blocks biosynthesis

- UDP-N-acetyl-alpha-D-glucosamine <-> UDP-N-acetyl-alpha-D-galactosamine in the system. UDP-N-acetylglucosamine C4-epimerase;UDP-N-acetylgalactosamine 4-epimerase;UDP-N-acetylglucosamine 4-epimerase;UDP-N-acetylglucosamine 4'-epimerase;UDP-N-acetyl-glucosamine 4-epimerase (EC 5.1.3.7), encoded by WP_035393228.1.
Subsystem: UDP-N-acetyl-D-galactosamine biosynthesis I

- propan-2-ol + NAD+ <-> acetone + NADH + H+ in the system. isopropanol dehydrogenase;propan-2-ol dehydrogenase, encoded by WP_035394006.1.
Subsystem: propane degradation I

- propan-2-ol + NAD+ <-> acetone + NADH + H+ in the system. isopropanol dehydrogenase;propan-2-ol dehydrogenase, encoded by WP_035394006.1.
Subsystem: propane degradation II

- acetyl-CoA + formate <-> CoA + pyruvate in the system. pyruvate formate-lyase;pyruvate formate lyase (EC 2.3.1.54), encoded by WP_035394757.1.
Subsystem: pyruvate fermentation to ethanol I

- ATP + hydrogencarbonate + pyruvate -> ADP + oxaloacetate + H+ + phosphate in the system. pyruvate carboxylase (EC 6.4.1.1), encoded by WP_005932672.1.
Subsystem: Methanobacterium thermoautotrophicum biosynthetic metabolism

- (S)-1-pyrroline-5-carboxylate + NADH-P-OR-NOP + 2 H+ -> NAD(P)+ + L-proline in the system. pyrroline-5-carboxylate reductase;PCA reductase (EC 1.5.1.2), encoded by WP_005932729.1.
Subsystem: L-arginine degradation VI (arginase 2 pathway)

- (S)-1-pyrroline-5-carboxylate + NADH-P-OR-NOP + 2 H+ -> NAD(P)+ + L-proline in the system. pyrroline-5-carboxylate reductase;PCA reductase (EC 1.5.1.2), encoded by WP_005932729.1.
Subsystem: L-ornithine degradation II (Stickland reaction)

- (S)-1-pyrroline-5-carboxylate + NADH-P-OR-NOP + 2 H+ -> NAD(P)+ + L-proline in the system. pyrroline-5-carboxylate reductase;PCA reductase (EC 1.5.1.2), encoded by WP_005932729.1.
- carbamoyl phosphate + L-ornithine <-> L-citrulline + H+ + phosphate in the system. L-ornithine carbamoyltransferase;ornithine carbamoyltransferase, catabolic (EC 2.1.3.3), encoded by WP_005928855.1 or WP_005929339.1.
Subsystem: L-proline biosynthesis II (from arginine)

- 5-amino-1-(5-phospho-beta-D-ribosyl)imidazole + S-Adenosyl-L-methionine -> 4-amino-2-methyl-5-(phosphooxymethyl)pyrimidine + carbon monoxide + 5'-deoxyadenosine + formate + L-methionine + 3 H+ in the system. phosphomethylpyrimidine synthase (EC 4.1.99.17), encoded by WP_005930119.1.
- 4-amino-2-methyl-5-(phosphooxymethyl)pyrimidine + ATP -> ADP + 4-amino-2-methyl-5-(diphosphooxymethyl)pyrimidine in the system. 4-amino-2-methyl-5-phosphomethylpyrimidine kinase;HMP-P kinase;4-amino-2-methyl-5-hydroxymethylpyrimidine phosphate kinase;hydroxymethylpyrimidine phosphate (HMP-P) kinase (EC 2.7.4.7), encoded by WP_005930122.1.
Subsystem: 4-amino-2-methyl-5-diphosphomethylpyrimidine biosynthesis

- 4-amino-2-methyl-5-(phosphooxymethyl)pyrimidine + ATP -> ADP + 4-amino-2-methyl-5-(diphosphooxymethyl)pyrimidine in the system. 4-amino-2-methyl-5-phosphomethylpyrimidine kinase;HMP-P kinase;4-amino-2-methyl-5-hydroxymethylpyrimidine phosphate kinase;hydroxymethylpyrimidine phosphate (HMP-P) kinase (EC 2.7.4.7), encoded by WP_005930122.1.
Subsystem: 4-amino-2-methyl-5-diphosphomethylpyrimidine biosynthesis (yeast)

- ATP + 4-amino-2-methyl-5-pyrimidinemethanol -> ADP + 4-amino-2-methyl-5-(phosphooxymethyl)pyrimidine + H+ in the system. HMP kinase;4-amino-2-methyl-5-hydroxymethylpyrimidine kinase;hydroxymethylpyrimidine (HMP) kinase (EC 2.7.1.49), encoded by WP_005930122.1.
- 4-amino-2-methyl-5-(phosphooxymethyl)pyrimidine + ATP -> ADP + 4-amino-2-methyl-5-(diphosphooxymethyl)pyrimidine in the system. 4-amino-2-methyl-5-phosphomethylpyrimidine kinase;HMP-P kinase;4-amino-2-methyl-5-hydroxymethylpyrimidine phosphate kinase;hydroxymethylpyrimidine phosphate (HMP-P) kinase (EC 2.7.4.7), encoded by WP_005930122.1.
Subsystem: hydroxymethylpyrimidine salvage

- 2-oxoglutarate + 3-phospho-L-serine <-> 3-phosphooxypyruvate + L-glutamate in the system. phosphoserine transaminase;phosphoserine aminotransferase;3-phosphoserine aminotransferase (EC 2.6.1.52), encoded by WP_035393327.1.
- 3-phospho-D-glycerate + NAD+ <-> 3-phosphooxypyruvate + NADH + H+ in the system. D-3-phosphoglycerate dehydrogenase (EC 1.1.1.95), encoded by WP_005929471.1.
Subsystem: L-cysteine biosynthesis IX (Trichomonas vaginalis)

- 2-oxoglutarate + 3-phospho-L-serine <-> 3-phosphooxypyruvate + L-glutamate in the system. phosphoserine transaminase;phosphoserine aminotransferase;3-phosphoserine aminotransferase (EC 2.6.1.52), encoded by WP_035393327.1.
- 3-phospho-D-glycerate + NAD+ <-> 3-phosphooxypyruvate + NADH + H+ in the system. D-3-phosphoglycerate dehydrogenase (EC 1.1.1.95), encoded by WP_005929471.1.
Subsystem: L-serine biosynthesis I

- L-threonine -> 2-oxobutanoate + ammonium in the system. L-threonine ammonia-lyase;threonine deaminase;threonine dehydratase;L-threonine deaminase (EC 4.3.1.19), encoded by WP_005929355.1.
Subsystem: L-threonine degradation V

- ATP + 5-(2-hydroxyethyl)-4-methylthiazole -> ADP + H+ + 4-methyl-5-(2-phosphooxyethyl)thiazole in the system. hydroxyethylthiazole kinase (EC 2.7.1.50), encoded by WP_005930125.1.
- 4-amino-2-methyl-5-(diphosphooxymethyl)pyrimidine + H+ + 4-methyl-5-(2-phosphooxyethyl)thiazole -> diphosphate + thiamine phosphate in the system. TMP diphosphorylase;thiamine-phosphate diphosphorylase;thiamine monophosphate pyrophosphorylase;thiamine phosphate synthase (EC 2.5.1.3), encoded by WP_005930122.1.
Subsystem: thiamine salvage II

- 4-amino-2-methyl-5-(diphosphooxymethyl)pyrimidine + H+ + 4-methyl-5-(2-phosphooxyethyl)thiazole -> diphosphate + thiamine phosphate in the system. TMP diphosphorylase;thiamine-phosphate diphosphorylase;thiamine monophosphate pyrophosphorylase;thiamine phosphate synthase (EC 2.5.1.3), encoded by WP_005930122.1.
Subsystem: thiamine diphosphate biosynthesis IV (eukaryotes)

- prephenate + H+ <-> CO2 + 3-phenyl-2-oxopropanoate + H2O in the system. prephenate dehydratase (EC 4.2.1.51), encoded by WP_035393171.1.
Subsystem: L-phenylalanine biosynthesis III (cytosolic, plants)

- alpha-D-ribose-1-phosphate <-> ribose-5-phosphate in the system. phosphodeoxyribomutase;alpha-D-ribose 1,5-phosphomutase (EC 5.4.2.7), encoded by WP_005931044.1.
Subsystem: purine ribonucleosides degradation

- ATP + D-tagatofuranose 6-phosphate -> ADP + H+ + D-tagatofuranose 1,6-bisphosphate in the system. 6-phosphotagatose kinase;D-tagatose-6-phosphate kinase (EC 2.7.1.144), encoded by WP_005936506.1.
Subsystem: D-galactosamine and N-acetyl-D-galactosamine degradation

- ATP + D-tagatofuranose 6-phosphate -> ADP + H+ + D-tagatofuranose 1,6-bisphosphate in the system. 6-phosphotagatose kinase;D-tagatose-6-phosphate kinase (EC 2.7.1.144), encoded by WP_005936506.1.
Subsystem: N-acetyl-D-galactosamine degradation

- ATP + D-tagatofuranose 6-phosphate -> ADP + H+ + D-tagatofuranose 1,6-bisphosphate in the system. 6-phosphotagatose kinase;D-tagatose-6-phosphate kinase (EC 2.7.1.144), encoded by WP_005936506.1.
Subsystem: galactitol degradation

- ATP + D-tagatofuranose 6-phosphate -> ADP + H+ + D-tagatofuranose 1,6-bisphosphate in the system. 6-phosphotagatose kinase;D-tagatose-6-phosphate kinase (EC 2.7.1.144), encoded by WP_005936506.1.
Subsystem: lactose and galactose degradation I

- alpha-D-glucopyranose 1-phosphate <-> D-glucose-6-phosphate in the system. phosphoglucomutase;alpha-phosphoglucomutase (EC 5.4.2.2), encoded by WP_005933408.1.
- D-glucose-6-phosphate <-> beta-D-fructofuranose 6-phosphate in the system. phosphohexose isomerase;phosphoglucose isomerase;glucose-6-phosphate isomerase;Glucose-6-phosphate isomerase;glucose 6-phosphate isomerase (EC 5.3.1.9), encoded by WP_005932941.1.
Subsystem: chitin biosynthesis

- alpha-D-glucopyranose 1-phosphate <-> D-glucose-6-phosphate in the system. phosphoglucomutase;alpha-phosphoglucomutase (EC 5.4.2.2), encoded by WP_005933408.1.
Subsystem: glycogen biosynthesis III (from alpha-maltose 1-phosphate)

- alpha-D-glucopyranose 1-phosphate <-> D-glucose-6-phosphate in the system. phosphoglucomutase;alpha-phosphoglucomutase (EC 5.4.2.2), encoded by WP_005933408.1.
Subsystem: glycogen degradation II

- alpha-D-glucopyranose 1-phosphate <-> D-glucose-6-phosphate in the system. phosphoglucomutase;alpha-phosphoglucomutase (EC 5.4.2.2), encoded by WP_005933408.1.
Subsystem: starch degradation III

- alpha-D-glucopyranose 1-phosphate <-> D-glucose-6-phosphate in the system. phosphoglucomutase;alpha-phosphoglucomutase (EC 5.4.2.2), encoded by WP_005933408.1.
Subsystem: starch degradation V

- alpha-D-glucopyranose 1-phosphate <-> D-glucose-6-phosphate in the system. phosphoglucomutase;alpha-phosphoglucomutase (EC 5.4.2.2), encoded by WP_005933408.1.
Subsystem: streptomycin biosynthesis

- 2-oxoglutarate + N2-succinyl-L-ornithine <-> N2-succinyl-L-glutamate 5-semialdehyde + L-glutamate in the system. succinylornithine transaminase (EC 2.6.1.81), encoded by WP_035393208.1.
Subsystem: L-arginine degradation II (AST pathway)

- CDP-DAG + sn-glycerol 3-phosphate -> CMP + 1-(3-sn-phosphatidyl)-sn-glycerol 3-phosphate + H+ in the system. CDP-diacylglycerol glycerol-3-phosphate 3-phosphatidyltransferase;phosphatidylglycerophosphate synthase;CDP-diacylglycerol--glycerol-3-phosphate 3-phosphatidyltransferase;phosphatidylglycerolphosphate synthase (EC 2.7.8.5), encoded by WP_005934882.1.
Subsystem: cardiolipin biosynthesis II

- CDP-DAG + sn-glycerol 3-phosphate -> CMP + 1-(3-sn-phosphatidyl)-sn-glycerol 3-phosphate + H+ in the system. CDP-diacylglycerol glycerol-3-phosphate 3-phosphatidyltransferase;phosphatidylglycerophosphate synthase;CDP-diacylglycerol--glycerol-3-phosphate 3-phosphatidyltransferase;phosphatidylglycerolphosphate synthase (EC 2.7.8.5), encoded by WP_005934882.1.
Subsystem: cardiolipin biosynthesis III

- CDP-DAG + sn-glycerol 3-phosphate -> CMP + 1-(3-sn-phosphatidyl)-sn-glycerol 3-phosphate + H+ in the system. CDP-diacylglycerol glycerol-3-phosphate 3-phosphatidyltransferase;phosphatidylglycerophosphate synthase;CDP-diacylglycerol--glycerol-3-phosphate 3-phosphatidyltransferase;phosphatidylglycerolphosphate synthase (EC 2.7.8.5), encoded by WP_005934882.1.
Subsystem: phosphatidylglycerol biosynthesis I (plastidic)

- CDP-DAG + sn-glycerol 3-phosphate -> CMP + 1-(3-sn-phosphatidyl)-sn-glycerol 3-phosphate + H+ in the system. CDP-diacylglycerol glycerol-3-phosphate 3-phosphatidyltransferase;phosphatidylglycerophosphate synthase;CDP-diacylglycerol--glycerol-3-phosphate 3-phosphatidyltransferase;phosphatidylglycerolphosphate synthase (EC 2.7.8.5), encoded by WP_005934882.1.
Subsystem: phosphatidylglycerol biosynthesis II (non-plastidic)

- acetyl-CoA + phosphate <-> acetyl phosphate + CoA in the system. phosphate acetyltransferase;phosphotransacetylase (EC 2.3.1.8), encoded by WP_005931805.1.
Subsystem: sulfoacetaldehyde degradation I

- acetyl-CoA + phosphate <-> acetyl phosphate + CoA in the system. phosphate acetyltransferase;phosphotransacetylase (EC 2.3.1.8), encoded by WP_005931805.1.
Subsystem: sulfolactate degradation II

- D-glucose-6-phosphate <-> beta-D-fructofuranose 6-phosphate in the system. phosphohexose isomerase;phosphoglucose isomerase;glucose-6-phosphate isomerase;Glucose-6-phosphate isomerase;glucose 6-phosphate isomerase (EC 5.3.1.9), encoded by WP_005932941.1.
Subsystem: 1,5-anhydrofructose degradation

- D-glucose-6-phosphate <-> beta-D-fructofuranose 6-phosphate in the system. phosphohexose isomerase;phosphoglucose isomerase;glucose-6-phosphate isomerase;Glucose-6-phosphate isomerase;glucose 6-phosphate isomerase (EC 5.3.1.9), encoded by WP_005932941.1.
Subsystem: D-sorbitol biosynthesis I

- D-glucose-6-phosphate <-> beta-D-fructofuranose 6-phosphate in the system. phosphohexose isomerase;phosphoglucose isomerase;glucose-6-phosphate isomerase;Glucose-6-phosphate isomerase;glucose 6-phosphate isomerase (EC 5.3.1.9), encoded by WP_005932941.1.
Subsystem: GDP-mannose biosynthesis

- D-glucose-6-phosphate <-> beta-D-fructofuranose 6-phosphate in the system. phosphohexose isomerase;phosphoglucose isomerase;glucose-6-phosphate isomerase;Glucose-6-phosphate isomerase;glucose 6-phosphate isomerase (EC 5.3.1.9), encoded by WP_005932941.1.
Subsystem: formaldehyde oxidation I

- D-glucose-6-phosphate <-> beta-D-fructofuranose 6-phosphate in the system. phosphohexose isomerase;phosphoglucose isomerase;glucose-6-phosphate isomerase;Glucose-6-phosphate isomerase;glucose 6-phosphate isomerase (EC 5.3.1.9), encoded by WP_005932941.1.
Subsystem: sucrose biosynthesis III

- putrescine + S-adenosyl 3-(methylsulfanyl)propylamine <-> S-methyl-5'-thioadenosine + H+ + spermidine in the system. spermidine synthase (EC 2.5.1.16), encoded by WP_005932970.1.
Subsystem: spermidine biosynthesis I

- ATP + oxaloacetate -> ADP + CO2 + phosphoenolpyruvate in the system. phosphoenolpyruvate carboxykinase (ATP) (EC 4.1.1.49), encoded by WP_005934816.1.
- (S)-malate + NADP+ -> CO2 + NADPH + pyruvate in the system. malate dehydrogenase (oxaloacetate-decarboxylating) (NADP+) (EC 1.1.1.40), encoded by WP_035395064.1.
Subsystem: C4 photosynthetic carbon assimilation cycle, PEPCK type

- H+ + (R)-4'-phosphopantothenoyl-L-cysteine -> CO2 + 4'-phosphopantetheine in the system. phosphopantothenoylcysteine decarboxylase;4'-phosphopantothenoylcysteine decarboxylase (EC 4.1.1.36), encoded by WP_005931764.1.
- ATP + 4'-phosphopantetheine + H+ -> 3'-dephospho-CoA + diphosphate in the system. 4'-phosphopantetheine adenylyltransferase;pantetheine-phosphate adenylyltransferase;4'-phosphopantotheine adenylyltransferase (EC 2.7.7.3), encoded by WP_005932740.1.
Subsystem: coenzyme A biosynthesis II (eukaryotic)

- acetyl-CoA + L-serine -> O-acetyl-L-serine + CoA in the system. serine acetyltransferase;serine O-acetyltransferase (EC 2.3.1.30), encoded by WP_005929282.1.
Subsystem: D-cycloserine biosynthesis

- acetyl-CoA + L-serine -> O-acetyl-L-serine + CoA in the system. serine acetyltransferase;serine O-acetyltransferase (EC 2.3.1.30), encoded by WP_005929282.1.
Subsystem: L-cysteine biosynthesis VII (from S-sulfo-L-cysteine)

- acetyl-CoA + L-serine -> O-acetyl-L-serine + CoA in the system. serine acetyltransferase;serine O-acetyltransferase (EC 2.3.1.30), encoded by WP_005929282.1.
Subsystem: seleno-amino acid biosynthesis (plants)

- carbamoyl phosphate + L-ornithine <-> L-citrulline + H+ + phosphate in the system. L-ornithine carbamoyltransferase;ornithine carbamoyltransferase, catabolic (EC 2.1.3.3), encoded by WP_005928855.1 or WP_005929339.1.
Subsystem: L-citrulline degradation

- ATP + L-methionine + H2O -> diphosphate + phosphate + S-Adenosyl-L-methionine in the system. methionine adenosyltransferase;S-adenosylmethionine synthetase;S-adenosylmethionine synthase (EC 2.5.1.6), encoded by WP_035393289.1.
Subsystem: L-methionine degradation I (to L-homocysteine)

- ATP + L-methionine + H2O -> diphosphate + phosphate + S-Adenosyl-L-methionine in the system. methionine adenosyltransferase;S-adenosylmethionine synthetase;S-adenosylmethionine synthase (EC 2.5.1.6), encoded by WP_035393289.1.
Subsystem: S-adenosyl-L-methionine biosynthesis

- ATP + L-methionine + H2O -> diphosphate + phosphate + S-Adenosyl-L-methionine in the system. methionine adenosyltransferase;S-adenosylmethionine synthetase;S-adenosylmethionine synthase (EC 2.5.1.6), encoded by WP_035393289.1.
Subsystem: S-adenosyl-L-methionine cycle II

- ATP + L-methionine + H2O -> diphosphate + phosphate + S-Adenosyl-L-methionine in the system. methionine adenosyltransferase;S-adenosylmethionine synthetase;S-adenosylmethionine synthase (EC 2.5.1.6), encoded by WP_035393289.1.
Subsystem: ethylene biosynthesis I (plants)

- beta-nicotinamide D-ribonucleotide + H2O -> ammonium + beta-nicotinate D-ribonucleotide in the system. NMN amidohydrolase (EC 3.5.1.42), encoded by WP_005932914.1.
Subsystem: NAD salvage pathway II (PNC IV cycle)

- ATP + NAD+ -> ADP + NADP+ + H+ in the system. NAD kinase;NAD(+) kinase (EC 2.7.1.23), encoded by WP_005934173.1.
Subsystem: NAD phosphorylation and dephosphorylation

- ATP + NAD+ -> ADP + NADP+ + H+ in the system. NAD kinase;NAD(+) kinase (EC 2.7.1.23), encoded by WP_005934173.1.
Subsystem: NAD phosphorylation and transhydrogenation

- ATP + NAD+ -> ADP + NADP+ + H+ in the system. NAD kinase;NAD(+) kinase (EC 2.7.1.23), encoded by WP_005934173.1.
Subsystem: NAD/NADP-NADH/NADPH mitochondrial interconversion (yeast)

- CPD-17927 + CPD-17931 -> a nascent peptidoglycan with D,D cross-links (meso-diaminopimelate containing) + D-alanine in the system. peptidoglycan DD-transpeptidase (EC 3.4.16.4), encoded by WP_005931481.1 or WP_099357203.1.
- CPD-17927 + H2O -> CPD-17926 + D-alanine in the system. D-alanyl-D-alanine carboxypeptidase;peptidoglycan DD-carboxypeptidase (EC 3.4.16.4), encoded by WP_005931481.1 or WP_005932940.1 or WP_099357203.1.
Subsystem: peptidoglycan maturation (meso-diaminopimelate containing)

- cis,cis-muconate + H+ -> (+)-muconolactone in the system. muconate cycloisomerase;(+)-muconolactone cycloisomerase;2,5-dihydro-5-oxofuran-2-acetate lyase (decyclizing) (EC 5.5.1.1), encoded by WP_005928513.1. PMID 17172348.
Subsystem: catechol degradation to beta-ketoadipate

- S-methyl-5'-thioadenosine + H2O -> adenine + 5-(methylsulfanyl)-alpha-D-ribose in the system. 5'-methylthioadenosine nucleosidase;MTA nucleosidase (EC 3.2.2.16), encoded by WP_005934705.1.
Subsystem: S-methyl-5'-thioadenosine degradation I

- S-methyl-5'-thioadenosine + H2O -> adenine + 5-(methylsulfanyl)-alpha-D-ribose in the system. 5'-methylthioadenosine nucleosidase;MTA nucleosidase (EC 3.2.2.16), encoded by WP_005934705.1.
Subsystem: S-methyl-5'-thioadenosine degradation IV

- (-)CH2H4folate + NADP+ <-> 5-10-METHENYL-THF-GLU-N + NADPH in the system. NADP-dependent methylene tetrahydrofolate dehydrogenase;NADP+-dependent methylenetetrahydrofolate dehydrogenase;NADP-dependent methylenetetrahydrofolate dehydrogenase;5,10-methylenetetrahydrofolate:NADP+ oxidoreductase (EC 1.5.1.5), encoded by WP_005931966.1.
- 5-10-METHENYL-THF-GLU-N + H2O <-> FORMYL-THF-GLU-N + H+ in the system. methenyl tetrahydrofolate cyclohydrolase;methenyltetrahydrofolate cyclohydrolase;5,10-methenyltetrahydrofolate 5-hydrolase (decyclizing);5,10-methenyl-tetrahydropteroyl-[gamma-Glu] 5-hydrolase (decyclizing) (EC 3.5.4.9), encoded by WP_005931966.1.
Subsystem: formaldehyde oxidation VII (THF pathway)

- 5-10-METHENYL-THF-GLU-N + H2O <-> FORMYL-THF-GLU-N + H+ in the system. methenyl tetrahydrofolate cyclohydrolase;methenyltetrahydrofolate cyclohydrolase;5,10-methenyltetrahydrofolate 5-hydrolase (decyclizing);5,10-methenyl-tetrahydropteroyl-[gamma-Glu] 5-hydrolase (decyclizing) (EC 3.5.4.9), encoded by WP_005931966.1.
Subsystem: L-histidine degradation III

- acetyl-CoA + 3-(4-hydroxyphenyl)pyruvate + H2O -> CoA + 2-(4-hydroxybenzyl)-malate + H+ in the system. 2-(4-hydroxybenzyl)-malate synthase, encoded by WP_005931556.1. PMID 22998630.
Subsystem: 3-hydroxy-L-homotyrosine biosynthesis

- 3-beta-hydroxyandrost-5-en-17-one + NAD+ <-> 5-androstene-3,17-dione + NADH + H+ in the system. DHA dehydrogenase;dehydroepiandrosterone dehydrogenase (EC 1.1.1.145), encoded by WP_099357238.1.
- 5-androstene-3,17-dione -> androst-4-ene-3,17-dione in the system. 5-androstene-3,17-dione isomerase;androstenedione isomerase (EC 5.3.3.1), encoded by WP_099357238.1.
Subsystem: androgen biosynthesis

- (S)-malate + NADP+ -> CO2 + NADPH + pyruvate in the system. malate dehydrogenase (oxaloacetate-decarboxylating) (NADP+) (EC 1.1.1.40), encoded by WP_035395064.1.
Subsystem: C4 photosynthetic carbon assimilation cycle, NADP-ME type

- NAD+ + pregnenolone <-> pregn-5-ene-3,20-dione + NADH + H+ in the system. pregnenolone dehydrogenase;pregnenolone 3-dehydrogenase (EC 1.1.1.145), encoded by WP_099357238.1.
- pregn-5-ene-3,20-dione -> progesterone in the system. progesterone isomerase;preg-5-en-3,20-dione isomerase (EC 5.3.3.1), encoded by WP_099357238.1.
Subsystem: progesterone biosynthesis